A KEGG organism pathway
Organism: Salmonella enterica subsp. enterica serovar Heidelberg B182 (Prokaryotes > Bacteria > Enterobacteria > Salmonella)
Genes are placed on KEGG's reference pathway by orthology. The organism may not use every step.

## Reaction sequence 1
Step 1: D-Glucose 1-phosphate => dTDP-glucose. dTTP + D-Glucose 1-phosphate <=> Diphosphate + dTDP-glucose (R02328, EC 2.7.7.24). Catalysed by glucose-1-phosphate thymidylyltransferase: SU5_02689.
Step 2: dTDP-glucose => dTDP-4-oxo-6-deoxy-D-glucose. dTDP-glucose <=> dTDP-4-oxo-6-deoxy-D-glucose + H2O (R06513, EC 4.2.1.46). Catalysed by dTDP-glucose 4,6-dehydratase: SU5_038, SU5_02691.
Step 3: dTDP-4-oxo-6-deoxy-D-glucose <=> dTDP-4-dehydro-beta-L-rhamnose (R06514, EC 5.1.3.13). Catalysed by dTDP-4-dehydrorhamnose 3,5-epimerase: SU5_02688.
Step 4: dTDP-4-dehydro-beta-L-rhamnose => dTDP-L-rhamnose. dTDP-L-rhamnose + NADP+ <=> dTDP-4-dehydro-beta-L-rhamnose + NADPH + H+ (R02777, EC 1.1.1.133). Catalysed by dTDP-4-dehydrorhamnose reductase: SU5_02690.

## Further reactions
- D-Glucose 1-phosphate <=> D-Glucose 6-phosphate (R08639, EC 5.4.2.2). Catalysed by phosphoglucomutase: SU5_01382.
- 1D-myo-Inositol 3-phosphate => myo-Inositol. 1D-myo-Inositol 3-phosphate + H2O <=> myo-Inositol + Orthophosphate (R01187, EC 3.1.3.25). Catalysed by myo-inositol-1(or 4)-monophosphatase: SU5_03143.
- D-Glucose => D-Glucose 6-phosphate. ATP + D-Glucose <=> ADP + D-Glucose 6-phosphate (R00299, EC 2.7.1.2). Catalysed by glucokinase: SU5_03010.

## Compounds on the reference map, across all species
D-Glucose; D-Glucose 6-phosphate; D-Glucose 1-phosphate; myo-Inositol; Streptomycin; dTDP-4-dehydro-beta-L-rhamnose; 2,4,6/3,5-Pentahydroxycyclohexanone; dTDP-glucose; Streptidine 6-phosphate; Streptomycin 6-phosphate; 1-Amino-1-deoxy-scyllo-inositol; Dihydrostreptomycin 6-phosphate; 1-Amino-1-deoxy-scyllo-inositol 4-phosphate; 1-Guanidino-1-deoxy-scyllo-inositol 4-phosphate; 1D-1-Guanidino-3-amino-1,3-dideoxy-scyllo-inositol; dTDP-L-rhamnose; dTDP-L-dihydrostreptose; 1D-myo-Inositol 3-phosphate; 1-Guanidino-1-deoxy-scyllo-inositol; 1D-1-Guanidino-1-deoxy-3-dehydro-scyllo-inositol; O-(1->4)-alpha-L-Dihydrostreptosyl-streptidine 6-phosphate; NDP-N-methyl-L-glucosamine; N1-Amidinostreptamine 6-phosphate; dTDP-4-oxo-6-deoxy-D-glucose

Name of this pathway: Streptomycin biosynthesis - Salmonella enterica subsp. enterica serovar Heidelberg B182
KEGG pathway shb00521
Class: Metabolism > Biosynthesis of other secondary metabolites

Streptomycin is an aminocyclitol-aminoglycoside antibiotic produced by Streptomyces griseus. Streptomycin consists of aminocyclitol (streptidine), 6-deoxyhexose (streptose), and N-methyl-L-glucosamine moieties, which are formed by independent biosynthetic pathways. All of the moieties are derived from D-glucose. The streptidine moiety is synthesized via myo-inositol, which is then oxidized at C-1 and transaminated to give scyllo-inosamine. After phosphorylation, the compound is transamidinated by arginine. The same procedure is repeated at the C-3 position. The streptose moiety is made from D-glucose via a dTDP-glucose pathway. The exact biosynthetic route for the N-methyl-L-glucosamine moiety is unknown, though the biosynthetic gene cluster have been proposed.

## Modules complete in this genome
- dTDP-L-Rha biosynthesis, Glc-1P => dTDP-L-Rha (M00793)

## Related pathways
- Polyketide sugar unit biosynthesis
